Chloroalkane and chloroalkene degradation in Bartonella quintana (strain Toulouse)
Subsystem of Path2Models BMID000000140426, a genome-scale metabolic model of Bartonella quintana (strain Toulouse). It holds 5 reactions and 2 genes.
The model assigns no subsystems; reactions are grouped by the KEGG pathway of their KEGG reaction, so a group may be only a fragment of its pathway. Arrows are two-way because the pipeline did not curate directions.

reaction | equation | compartment | EC | gene rule | PMID
trans-3-Chloro-2-propene-1-ol:NAD+ oxidoreductase | H(+) + NADH(2-) + trans-3-Chloroallyl aldehyde <=> 3-chloroprop-2-en-1-ol + NAD(+) | intracellular | 1.1.1.1 | BQ05280 | -
cis-3-chloro-2-propene-1-ol:NAD+ oxidoreductase | H(+) + NADH(2-) + cis-3-Chloroallyl aldehyde <=> cis-3-chloroprop-2-en-1-ol + NAD(+) | intracellular | 1.1.1.1 | BQ05280 | -
Chloroacetaldehyde:NAD+ oxidoreductase | 2 H(+) + NADH(2-) + chloroacetate <=> chloroacetaldehyde + H2O + NAD(+) | intracellular | 1.2.1.-, 1.2.1.3 | BQ02840 | -
R05237 | H2O + trans-3-Chloroallyl aldehyde <=> 2 H(+) + 3-chloroacrylate | intracellular | 1.2.1.3 | BQ02840 | -
R05238 | H2O + cis-3-Chloroallyl aldehyde <=> 2 H(+) + cis-3-Chloroacrylic acid | intracellular | 1.2.1.3 | BQ02840 | -